EMBL GEMs Cryptobacterium curtum DSM 15641: Cell Envelope Biosynthesis
Organism: Cryptobacterium curtum DSM 15641
100 reactions and 26 genes.
The model file names no subsystems; reactions are grouped by the subsystem or pathway that their identifiers have in BiGG, VMH, KEGG or MetaCyc, so a group may be only a fragment of its pathway.

- Acetoacetyl-ACP + H+ + Nicotinamide adenine dinucleotide phosphate - reduced <-> (3R)-3-Hydroxyacyl-[acyl-carrier protein] + Nicotinamide adenine dinucleotide phosphate in the cytosol. 3-oxoacyl-[acyl-carrier-protein] reductase (n-C4:0) (EC 1.1.1.100), encoded by WP_015778666.1.
- (3R)-3-Hydroxyacyl-[acyl-carrier protein] -> But-2-enoyl-[acyl-carrier protein] + H2O in the cytosol. 3-hydroxyacyl-[acyl-carrier-protein] dehydratase (n-C4:0) (EC 4.2.1.58), encoded by WP_015778664.1.
- But-2-enoyl-[acyl-carrier protein] + H+ + Nicotinamide adenine dinucleotide - reduced -> Butyryl-ACP (n-C4:0ACP) + Nicotinamide adenine dinucleotide in the cytosol. Enoyl-[acyl-carrier-protein] reductase (NADH) (n-C4:0) (EC 2.3.1.-), encoded by WP_015778668.1.
- Butyryl-ACP (n-C4:0ACP) + H+ + Malonyl-[acyl-carrier protein] -> 3-Oxohexanoyl-[acyl-carrier protein] + Acyl carrier protein + CO2 in the cytosol. 3-oxoacyl-[acyl-carrier-protein] synthase (n-C6:0) (EC 2.3.1.86), encoded by WP_015778665.1 or WP_015778671.1.
- 3-Oxohexanoyl-[acyl-carrier protein] + H+ + Nicotinamide adenine dinucleotide phosphate - reduced <-> (R)-3-Hydroxyhexanoyl-[acyl-carrier protein] + Nicotinamide adenine dinucleotide phosphate in the cytosol. 3-oxoacyl-[acyl-carrier-protein] reductase (n-C6:0) (EC 2.3.1.86), encoded by WP_015778666.1.
- (R)-3-Hydroxyhexanoyl-[acyl-carrier protein] -> H2O + Trans-Hex-2-enoyl-[acyl-carrier protein] in the cytosol. 3-hydroxyacyl-[acyl-carrier-protein] dehydratase (n-C6:0) (EC 4.2.1.59), encoded by WP_015778664.1.
- H+ + Nicotinamide adenine dinucleotide - reduced + Trans-Hex-2-enoyl-[acyl-carrier protein] -> Hexanoyl-ACP (n-C6:0ACP) + Nicotinamide adenine dinucleotide in the cytosol. Enoyl-[acyl-carrier-protein] reductase (NADH) (n-C6:0) (EC 2.3.1.-), encoded by WP_015778668.1.
- H+ + Hexanoyl-ACP (n-C6:0ACP) + Malonyl-[acyl-carrier protein] -> 3-Oxooctanoyl-[acyl-carrier protein] + Acyl carrier protein + CO2 in the cytosol. 3-oxoacyl-[acyl-carrier-protein] synthase (n-C8:0) (EC 2.3.1.86), encoded by WP_015778665.1 or WP_015778671.1.
- 3-Oxooctanoyl-[acyl-carrier protein] + H+ + Nicotinamide adenine dinucleotide phosphate - reduced <-> (R)-3-Hydroxyoctanoyl-[acyl-carrier protein] + Nicotinamide adenine dinucleotide phosphate in the cytosol. 3-oxoacyl-[acyl-carrier-protein] reductase (n-C8:0) (EC 2.3.1.86), encoded by WP_015778666.1.
- (R)-3-Hydroxyoctanoyl-[acyl-carrier protein] -> H2O + Trans-Oct-2-enoyl-[acyl-carrier protein] in the cytosol. 3-hydroxyacyl-[acyl-carrier-protein] dehydratase (n-C8:0) (EC 4.2.1.59), encoded by WP_015778664.1.
- H+ + Nicotinamide adenine dinucleotide - reduced + Trans-Oct-2-enoyl-[acyl-carrier protein] -> Nicotinamide adenine dinucleotide + Octanoyl-ACP (n-C8:0ACP) in the cytosol. Enoyl-[acyl-carrier-protein] reductase (NADH) (n-C8:0) (EC 2.3.1.-), encoded by WP_015778668.1.
- H+ + Malonyl-[acyl-carrier protein] + Octanoyl-ACP (n-C8:0ACP) -> 3-Oxodecanoyl-[acyl-carrier protein] + Acyl carrier protein + CO2 in the cytosol. 3-oxoacyl-[acyl-carrier-protein] synthase (n-C10:0) (EC 2.3.1.86), encoded by WP_015778665.1 or WP_015778671.1.
- 3-Oxodecanoyl-[acyl-carrier protein] + H+ + Nicotinamide adenine dinucleotide phosphate - reduced <-> (R)-3-Hydroxydecanoyl-[acyl-carrier protein] + Nicotinamide adenine dinucleotide phosphate in the cytosol. 3-oxoacyl-[acyl-carrier-protein] reductase (n-C10:0) (EC 2.3.1.86), encoded by WP_015778666.1.
- (R)-3-Hydroxydecanoyl-[acyl-carrier protein] -> H2O + Trans-Dec-2-enoyl-[acyl-carrier protein] in the cytosol. 3-hydroxyacyl-[acyl-carrier-protein] dehydratase (n-C10:0) (EC 4.2.1.59), encoded by WP_015778664.1.
- H+ + Nicotinamide adenine dinucleotide - reduced + Trans-Dec-2-enoyl-[acyl-carrier protein] -> Decanoyl-ACP (n-C10:0ACP) + Nicotinamide adenine dinucleotide in the cytosol. Enoyl-[acyl-carrier-protein] reductase (NADH) (n-C10:0) (EC 2.3.1.-), encoded by WP_015778668.1.
- Decanoyl-ACP (n-C10:0ACP) + H+ + Malonyl-[acyl-carrier protein] -> 3-Oxododecanoyl-[acyl-carrier protein] + Acyl carrier protein + CO2 in the cytosol. 3-oxoacyl-[acyl-carrier-protein] synthase (n-C12:0) (EC 2.3.1.86), encoded by WP_015778665.1 or WP_015778671.1.
- 3-Oxododecanoyl-[acyl-carrier protein] + H+ + Nicotinamide adenine dinucleotide phosphate - reduced <-> (R)-3-Hydroxydodecanoyl-[acyl-carrier protein] + Nicotinamide adenine dinucleotide phosphate in the cytosol. 3-oxoacyl-[acyl-carrier-protein] reductase (n-C12:0) (EC 2.3.1.86), encoded by WP_015778666.1.
- (R)-3-Hydroxydodecanoyl-[acyl-carrier protein] -> H2O + Trans-Dodec-2-enoyl-[acyl-carrier protein] in the cytosol. 3-hydroxyacyl-[acyl-carrier-protein] dehydratase (n-C12:0) (EC 4.2.1.59), encoded by WP_015778664.1.
- H+ + Nicotinamide adenine dinucleotide - reduced + Trans-Dodec-2-enoyl-[acyl-carrier protein] -> Dodecanoyl-ACP (n-C12:0ACP) + Nicotinamide adenine dinucleotide in the cytosol. Enoyl-[acyl-carrier-protein] reductase (NADH) (n-C12:0) (EC 2.3.1.-), encoded by WP_015778668.1.
- Dodecanoyl-ACP (n-C12:0ACP) + H+ + Malonyl-[acyl-carrier protein] -> 3-Oxotetradecanoyl-[acyl-carrier protein] + Acyl carrier protein + CO2 in the cytosol. 3-oxoacyl-[acyl-carrier-protein] synthase (n-C14:0) (EC 2.3.1.86), encoded by WP_015778665.1 or WP_015778671.1.
- 3-Oxotetradecanoyl-[acyl-carrier protein] + H+ + Nicotinamide adenine dinucleotide phosphate - reduced <-> (R)-3-Hydroxytetradecanoyl-[acyl-carrier protein] + Nicotinamide adenine dinucleotide phosphate in the cytosol. 3-oxoacyl-[acyl-carrier-protein] reductase (n-C14:0) (EC 2.3.1.86), encoded by WP_015778666.1.
- (R)-3-Hydroxytetradecanoyl-[acyl-carrier protein] -> H2O + Trans-Tetradec-2-enoyl-[acyl-carrier protein] in the cytosol. 3-hydroxyacyl-[acyl-carrier-protein] dehydratase (n-C14:0) (EC 4.2.1.59), encoded by WP_015778664.1.
- H+ + Nicotinamide adenine dinucleotide - reduced + Trans-Tetradec-2-enoyl-[acyl-carrier protein] -> Myristoyl-ACP (n-C14:0ACP) + Nicotinamide adenine dinucleotide in the cytosol. Enoyl-[acyl-carrier-protein] reductase (NADH) (n-C14:0) (EC 2.3.1.-), encoded by WP_015778668.1.
- H+ + Malonyl-[acyl-carrier protein] + Myristoyl-ACP (n-C14:0ACP) -> 3-Oxohexadecanoyl-[acyl-carrier protein] + Acyl carrier protein + CO2 in the cytosol. 3-oxoacyl-[acyl-carrier-protein] synthase (n-C16:0) (EC 2.3.1.86), encoded by WP_015778665.1 or WP_015778671.1.
- 3-Oxohexadecanoyl-[acyl-carrier protein] + H+ + Nicotinamide adenine dinucleotide phosphate - reduced <-> R-3-hydroxypalmitoyl-[acyl-carrier protein] + Nicotinamide adenine dinucleotide phosphate in the cytosol. 3-oxoacyl-[acyl-carrier-protein] reductase (n-C16:0) (EC 2.3.1.86), encoded by WP_015778666.1.
- R-3-hydroxypalmitoyl-[acyl-carrier protein] -> H2O + Trans-Hexadec-2-enoyl-[acyl-carrier protein] in the cytosol. 3-hydroxyacyl-[acyl-carrier-protein] dehydratase (n-C16:0) (EC 4.2.1.59), encoded by WP_015778664.1.
- H+ + Nicotinamide adenine dinucleotide - reduced + Trans-Hexadec-2-enoyl-[acyl-carrier protein] -> Nicotinamide adenine dinucleotide + Palmitoyl-ACP (n-C16:0ACP) in the cytosol. Enoyl-[acyl-carrier-protein] reductase (NADH) (n-C16:0) (EC 1.3.1.9), encoded by WP_015778668.1.
- H+ + Malonyl-[acyl-carrier protein] + Palmitoyl-ACP (n-C16:0ACP) -> 3-Oxooctadecanoyl-[acyl-carrier protein] + Acyl carrier protein + CO2 in the cytosol. 3-oxoacyl-[acyl-carrier-protein] synthase (n-C18:0) (EC 2.3.1.41), encoded by WP_015778665.1 or WP_015778671.1.
- 3-Oxooctadecanoyl-[acyl-carrier protein] + H+ + Nicotinamide adenine dinucleotide phosphate - reduced <-> (R)-3-Hydroxyoctadecanoyl-[acyl-carrier protein] + Nicotinamide adenine dinucleotide phosphate in the cytosol. 3-oxoacyl-[acyl-carrier-protein] reductase (n-C18:0) (EC 1.1.1.100), encoded by WP_015778666.1.
- (R)-3-Hydroxyoctadecanoyl-[acyl-carrier protein] -> H2O + Trans-octadec-2-enoyl-[acyl-carrier protein] in the cytosol. 3-hydroxyacyl-[acyl-carrier-protein] dehydratase (n-C18:0) (EC 4.2.1.61), encoded by WP_015778664.1.
- H+ + Nicotinamide adenine dinucleotide - reduced + Trans-octadec-2-enoyl-[acyl-carrier protein] -> Nicotinamide adenine dinucleotide + Octadecanoyl-ACP (n-C18:0ACP) in the cytosol. Enoyl-[acyl-carrier-protein] reductase (NADH) (n-C18:0) (EC 1.3.1.9), encoded by WP_015778668.1.
- Acyl carrier protein + ATP + Tetradecanoate (n-C14:0) -> AMP + Myristoyl-ACP (n-C14:0ACP) + Diphosphate in the cytosol. Acyl-[acyl-carrier-protein] synthetase (n-C14:0) (EC 6.2.1.20), no gene assigned.
- Acyl carrier protein + ATP + Hexadecanoate (n-C16:0) -> AMP + Palmitoyl-ACP (n-C16:0ACP) + Diphosphate in the cytosol. Acyl-[acyl-carrier-protein] synthetase  (n-C16:0) (EC 6.2.1.20), no gene assigned.
- Acyl carrier protein + ATP + Hexadecenoate (n-C16:1) -> AMP + Cis-hexadec-9-enoyl-[acyl-carrier protein] (n-C16:1) + Diphosphate in the cytosol. Acyl-[acyl-carrier-protein] synthetase  (n-C16:1), no gene assigned.
- H+ + Cis-hexadec-9-enoyl-[acyl-carrier protein] (n-C16:1) + Malonyl-[acyl-carrier protein] -> 3-oxo-cis-vacc-11-enoyl-[acyl-carrier protein] + Acyl carrier protein + CO2 in the cytosol. 3-oxoacyl-[acyl-carrier-protein] synthase (n-C18:1) (EC 2.3.1.179), encoded by WP_015778665.1 or WP_015778671.1.
- 3-oxo-cis-vacc-11-enoyl-[acyl-carrier protein] + H+ + Nicotinamide adenine dinucleotide phosphate - reduced -> (R)-3-hydroxy-cis-vacc-11-enoyl-[acyl-carrier protein] + Nicotinamide adenine dinucleotide phosphate in the cytosol. 3-oxoacyl-[acyl-carrier-protein] reductase (n-C18:1) (EC 1.1.1.100), encoded by WP_015778666.1.
- (R)-3-hydroxy-cis-vacc-11-enoyl-[acyl-carrier protein] -> H2O + Trans-3-cis-11-vacceoyl-[acyl-carrier protein] in the cytosol. 3-hydroxyacyl-[acyl-carrier-protein] dehydratase (n-C18:1) (EC 4.2.1.61), encoded by WP_015778664.1.
- H+ + Nicotinamide adenine dinucleotide - reduced + Trans-3-cis-11-vacceoyl-[acyl-carrier protein] -> Nicotinamide adenine dinucleotide + Cis-octadec-11-enoyl-[acyl-carrier protein] (n-C18:1) in the cytosol. Enoyl-[acyl-carrier-protein] reductase (NADH) (n-C18:1) (EC 1.3.1.9), encoded by WP_015778668.1.
- Acyl carrier protein + ATP + Octadecenoate (n-C18:1) -> AMP + Cis-octadec-11-enoyl-[acyl-carrier protein] (n-C18:1) + Diphosphate in the cytosol. Acyl-[acyl-carrier-protein] synthetase  (n-C18:1), no gene assigned.
- Acyl carrier protein + ATP + Octadecanoate (n-C18:0) -> AMP + Octadecanoyl-ACP (n-C18:0ACP) + Diphosphate in the cytosol. Acyl-[acyl-carrier-protein] synthetase  (n-C18:0) (EC 6.2.1.20), no gene assigned.
- Acyl carrier protein + ATP + Dodecanoate (n-C12:0) -> AMP + Dodecanoyl-ACP (n-C12:0ACP) + Diphosphate in the cytosol. Acyl-[acyl-carrier-protein] synthetase  (n-C12:0) (EC 6.2.1.), no gene assigned.
- Acyl carrier protein + ATP + Decanoate (n-C10:0) -> AMP + Decanoyl-ACP (n-C10:0ACP) + Diphosphate in the cytosol. Acyl-[acyl-carrier-protein] synthetase  (n-C10:0) (EC 6.2.1.20), no gene assigned.
- Acyl carrier protein + ATP + Octanoate (n-C8:0) -> AMP + Octanoyl-ACP (n-C8:0ACP) + Diphosphate in the cytosol. Acyl-[acyl-carrier-protein] synthetase  (n-C8:0) (EC 6.2.1.), no gene assigned.
- Trans-Dec-2-enoyl-[acyl-carrier protein] <-> Cis-dec-3-enoyl-[acyl-carrier protein] (n-C10:1) in the cytosol. Trans-2-decenoyl-ACP isomerase, no gene assigned.
- Cis-dec-3-enoyl-[acyl-carrier protein] (n-C10:1) + H+ + Malonyl-[acyl-carrier protein] -> 3-oxo-cis-dodec-5-enoyl-[acyl-carrier protein] + Acyl carrier protein + CO2 in the cytosol. 3-oxoacyl-[acyl-carrier-protein] synthase (n-C12:1) (EC 2.3.1.41), encoded by WP_015778665.1 or WP_015778671.1.
- 3-oxo-cis-dodec-5-enoyl-[acyl-carrier protein] + H+ + Nicotinamide adenine dinucleotide phosphate - reduced -> (R)-3-hydroxy-cis-dodec-5-enoyl-[acyl-carrier protein] + Nicotinamide adenine dinucleotide phosphate in the cytosol. 3-oxoacyl-[acyl-carrier-protein] reductase (n-C12:1) (EC 1.1.1.100), encoded by WP_015778666.1.
- (R)-3-hydroxy-cis-dodec-5-enoyl-[acyl-carrier protein] -> H2O + Trans-3-cis-5-dodecenoyl-[acyl-carrier protein] in the cytosol. 3-hydroxyacyl-[acyl-carrier-protein] dehydratase (n-C12:1) (EC 4.2.1.61), encoded by WP_015778664.1.
- H+ + Nicotinamide adenine dinucleotide - reduced + Trans-3-cis-5-dodecenoyl-[acyl-carrier protein] -> Cis-dodec-5-enoyl-[acyl-carrier protein] (n-C12:1) + Nicotinamide adenine dinucleotide in the cytosol. Enoyl-[acyl-carrier-protein] reductase (NADH) (n-C12:1) (EC 1.3.1.9), encoded by WP_015778668.1.
- Cis-dodec-5-enoyl-[acyl-carrier protein] (n-C12:1) + H+ + Malonyl-[acyl-carrier protein] -> 3-oxo-cis-myristol-7-eoyl-[acyl-carrier protein] + Acyl carrier protein + CO2 in the cytosol. 3-oxoacyl-[acyl-carrier-protein] synthase (n-C14:1) (EC 2.3.1.41), encoded by WP_015778665.1 or WP_015778671.1.
- 3-oxo-cis-myristol-7-eoyl-[acyl-carrier protein] + H+ + Nicotinamide adenine dinucleotide phosphate - reduced -> (R)-3-hydroxy-cis-myristol-7-eoyl-[acyl-carrier protein] + Nicotinamide adenine dinucleotide phosphate in the cytosol. 3-oxoacyl-[acyl-carrier-protein] reductase (n-C14:1) (EC 1.1.1.100), encoded by WP_015778666.1.
- (R)-3-hydroxy-cis-myristol-7-eoyl-[acyl-carrier protein] -> H2O + Trans-3-cis-7-myristoleoyl-[acyl-carrier protein] in the cytosol. 3-hydroxyacyl-[acyl-carrier-protein] dehydratase (n-C14:1) (EC 4.2.1.61), encoded by WP_015778664.1.
- H+ + Nicotinamide adenine dinucleotide - reduced + Trans-3-cis-7-myristoleoyl-[acyl-carrier protein] -> Nicotinamide adenine dinucleotide + Cis-tetradec-7-enoyl-[acyl-carrier protein] (n-C14:1) in the cytosol. Enoyl-[acyl-carrier-protein] reductase (NADH) (n-C14:1) (EC 1.3.1.9), encoded by WP_015778668.1.
- H+ + Malonyl-[acyl-carrier protein] + Cis-tetradec-7-enoyl-[acyl-carrier protein] (n-C14:1) -> 3-oxo-cis-palm-9-eoyl-[acyl-carrier protein] + Acyl carrier protein + CO2 in the cytosol. 3-oxoacyl-[acyl-carrier-protein] synthase (n-C16:1) (EC 2.3.1.41), encoded by WP_015778665.1 or WP_015778671.1.
- 3-oxo-cis-palm-9-eoyl-[acyl-carrier protein] + H+ + Nicotinamide adenine dinucleotide phosphate - reduced -> (R)-3-hydroxy-cis-palm-9-eoyl-[acyl-carrier protein] + Nicotinamide adenine dinucleotide phosphate in the cytosol. 3-oxoacyl-[acyl-carrier-protein] reductase (n-C16:1) (EC 1.1.1.100), encoded by WP_015778666.1.
- (R)-3-hydroxy-cis-palm-9-eoyl-[acyl-carrier protein] -> H2O + Trans-3-cis-9-palmitoleoyl-[acyl-carrier protein] in the cytosol. 3-hydroxyacyl-[acyl-carrier-protein] dehydratase (n-C16:1) (EC 4.2.1.61), encoded by WP_015778664.1.
- H+ + Nicotinamide adenine dinucleotide - reduced + Trans-3-cis-9-palmitoleoyl-[acyl-carrier protein] -> Cis-hexadec-9-enoyl-[acyl-carrier protein] (n-C16:1) + Nicotinamide adenine dinucleotide in the cytosol. Enoyl-[acyl-carrier-protein] reductase (NADH) (n-C16:1) (EC 1.3.1.9), encoded by WP_015778668.1.
- 2 D-Alanine + ATP <-> ADP + D-Alanyl-D-alanine + H+ + Phosphate in the cytosol. D-alanine-D-alanine ligase (reversible) (EC 6.3.2.4), encoded by WP_012802763.1 or WP_015778947.1.
- D-Alanyl-D-alanine + ATP + UDP-N-acetylmuramoyl-L-alanyl-D-gamma-glutamyl-meso-2,6-diaminopimelate -> ADP + H+ + Phosphate + UDP-N-acetylmuramoyl-L-alanyl-D-glutamyl-meso-2,6-diaminopimeloyl-D-alanyl-D-alanine in the cytosol. UDP-N-acetylmuramoyl-L-alanyl-D-glutamyl-meso-2,6-diaminopimeloyl-D-alanyl-D-alanine synthetase (EC 6.3.2.10), encoded by WP_012803335.1.
- Undecaprenyl phosphate + UDP-N-acetylmuramoyl-L-alanyl-D-glutamyl-meso-2,6-diaminopimeloyl-D-alanyl-D-alanine -> Undecaprenyl-diphospho-N-acetylmuramoyl-L-alanyl-D-glutamyl-meso-2,6-diaminopimeloyl-D-alanyl-D-alanine + UMP in the cytosol. Phospho-N-acetylmuramoyl-pentapeptide-transferase (meso-2,6-diaminopimelate) (EC 2.7.8.13), encoded by WP_012803334.1.
- UDP-N-acetyl-D-glucosamine + Undecaprenyl-diphospho-N-acetylmuramoyl-L-alanyl-D-glutamyl-meso-2,6-diaminopimeloyl-D-alanyl-D-alanine -> H+ + Undecaprenyl-diphospho-N-acetylmuramoyl-(N-acetylglucosamine)-L-ala-D-glu-meso-2,6-diaminopimeloyl-D-ala-D-ala + UDP in the cytosol. UDP-N-acetylglucosamine-N-acetylmuramyl-(pentapeptide)pyrophosphoryl-undecaprenol N-acetylglucosamine transferase (EC 2.4.1.227), encoded by WP_012803331.1 or WP_012803375.1.
- ATP [cytosol] + Coenzyme A [cytosol] + Decanoate (n-C10:0) [periplasm] + H+ [periplasm] -> AMP [cytosol] + Decanoyl-CoA (n-C10:0CoA) [cytosol] + H+ [cytosol] + Diphosphate [cytosol]. Fatty-acid-CoA ligase (decanoate transport via vectoral Co-A coupling), encoded by WP_083771579.1.
- Decanoyl-CoA (n-C10:0CoA) + H2O -> Coenzyme A + Decanoate (n-C10:0) + H+ in the cytosol. Fatty-acid-CoA thioesterase (decanoate) (EC 3.1.2.2), no gene assigned.
- ATP [cytosol] + Coenzyme A [cytosol] + Dodecanoate (n-C12:0) [periplasm] + H+ [periplasm] -> AMP [cytosol] + Dodecanoyl-CoA (n-C12:0CoA) [cytosol] + H+ [cytosol] + Diphosphate [cytosol]. Fatty-acid-CoA ligase (dodecanoate transport via vectoral Co-A coupling), encoded by WP_083771579.1.
- ATP [cytosol] + Coenzyme A [cytosol] + H+ [periplasm] + Tetradecanoate (n-C14:0) [periplasm] -> AMP [cytosol] + H+ [cytosol] + Diphosphate [cytosol] + Tetradecanoyl-CoA (n-C14:0CoA) [cytosol]. Fatty-acid-CoA ligase (tetradecanoate transport via vectoral Co-A coupling), encoded by WP_083771579.1.
- H2O + Tetradecanoyl-CoA (n-C14:0CoA) -> Coenzyme A + H+ + Tetradecanoate (n-C14:0) in the cytosol. Fatty-acid-CoA thioesterase (tetradecanoate) (EC 3.1.2.2), no gene assigned.
- ATP [cytosol] + Coenzyme A [cytosol] + H+ [periplasm] + Tetradecenoate (n-C14:1) [periplasm] -> AMP [cytosol] + H+ [cytosol] + Diphosphate [cytosol] + Tetradecenoyl-CoA (n-C14:1CoA) [cytosol]. Fatty-acid-CoA ligase (tetradecenoate transport via vectoral Co-A coupling), encoded by WP_083771579.1.
- ATP [cytosol] + Coenzyme A [cytosol] + H+ [periplasm] + Hexadecanoate (n-C16:0) [periplasm] -> AMP [cytosol] + H+ [cytosol] + Palmitoyl-CoA (n-C16:0CoA) [cytosol] + Diphosphate [cytosol]. Fatty-acid-CoA ligase (hexadecanoate transport via vectoral Co-A coupling), encoded by WP_083771579.1.
- H2O + Palmitoyl-CoA (n-C16:0CoA) -> Coenzyme A + H+ + Hexadecanoate (n-C16:0) in the cytosol. Fatty-acid-CoA thioesterase (hexadecanoate) (EC 3.1.2.22), no gene assigned.
- ATP [cytosol] + Coenzyme A [cytosol] + H+ [periplasm] + Hexadecenoate (n-C16:1) [periplasm] -> AMP [cytosol] + H+ [cytosol] + Hexadecenoyl-CoA (n-C16:1CoA) [cytosol] + Diphosphate [cytosol]. Fatty-acid-CoA ligase (hexadecenoate transport via vectoral Co-A coupling), encoded by WP_083771579.1.
- H2O + Hexadecenoyl-CoA (n-C16:1CoA) -> Coenzyme A + H+ + Hexadecenoate (n-C16:1) in the cytosol. Fatty-acid-CoA thioesterase (hexadecenoate), no gene assigned.
- ATP [cytosol] + Coenzyme A [cytosol] + H+ [periplasm] + Octadecanoate (n-C18:0) [periplasm] -> AMP [cytosol] + H+ [cytosol] + Diphosphate [cytosol] + Stearoyl-CoA (n-C18:0CoA) [cytosol]. Fatty-acid-CoA ligase (octadecanoate transport via vectoral Co-A coupling), encoded by WP_083771579.1.
- H2O + Stearoyl-CoA (n-C18:0CoA) -> Coenzyme A + H+ + Octadecanoate (n-C18:0) in the cytosol. Fatty-acid-CoA thioesterase (octadecanoate) (EC 3.1.2.2), no gene assigned.
- ATP [cytosol] + Coenzyme A [cytosol] + H+ [periplasm] + Octadecenoate (n-C18:1) [periplasm] -> AMP [cytosol] + H+ [cytosol] + Octadecenoyl-CoA (n-C18:1CoA) [cytosol] + Diphosphate [cytosol]. Fatty-acid-CoA ligase (octadecenoate transport via vectoral Co-A coupling), encoded by WP_083771579.1.
- H2O + Octadecenoyl-CoA (n-C18:1CoA) -> Coenzyme A + H+ + Octadecenoate (n-C18:1) in the cytosol. Fatty-acid-CoA thioesterase (octadecenoate), no gene assigned.
- ATP [cytosol] + Coenzyme A [cytosol] + H+ [periplasm] + Hexanoate (n-C6:0) [periplasm] -> AMP [cytosol] + H+ [cytosol] + Hexanoyl-CoA (n-C6:0CoA) [cytosol] + Diphosphate [cytosol]. Fatty-acid-CoA ligase (hexanoate transport via vectoral Co-A coupling), encoded by WP_083771579.1.
- ATP [cytosol] + Coenzyme A [cytosol] + H+ [periplasm] + Octanoate (n-C8:0) [periplasm] -> AMP [cytosol] + H+ [cytosol] + Octanoyl-CoA (n-C8:0CoA) [cytosol] + Diphosphate [cytosol]. Fatty-acid-CoA ligase (octanoate transport via vectoral Co-A coupling), encoded by WP_083771579.1.
- H2O + Octanoyl-CoA (n-C8:0CoA) -> Coenzyme A + H+ + Octanoate (n-C8:0) in the cytosol. Fatty-acid-CoA thioesterase (octanoate), no gene assigned.
- Acetyl-CoA + D-Glucosamine 1-phosphate -> N-Acetyl-D-glucosamine 1-phosphate + Coenzyme A + H+ in the cytosol. Glucosamine-1-phosphate N-acetyltransferase (EC 2.3.1.157), encoded by WP_012802807.1 or WP_012802985.1.
- N-Acetyl-D-glucosamine 1-phosphate + H+ + UTP -> Diphosphate + UDP-N-acetyl-D-glucosamine in the cytosol. UDP-N-acetylglucosamine diphosphorylase (EC 2.7.7.23), encoded by WP_012802807.1 or WP_012802985.1.
- Phosphoenolpyruvate + UDP-N-acetyl-D-glucosamine -> Phosphate + UDP-N-acetyl-3-O-(1-carboxyvinyl)-D-glucosamine in the cytosol. UDP-N-acetylglucosamine 1-carboxyvinyltransferase (EC 2.5.1.7), encoded by WP_015778773.1.
- H+ + Nicotinamide adenine dinucleotide phosphate - reduced + UDP-N-acetyl-3-O-(1-carboxyvinyl)-D-glucosamine -> Nicotinamide adenine dinucleotide phosphate + UDP-N-acetylmuramate in the cytosol. UDP-N-acetylenolpyruvoylglucosamine reductase (EC 1.3.1.98), encoded by WP_012803019.1.
- L-Alanine + ATP + UDP-N-acetylmuramate -> ADP + H+ + Phosphate + UDP-N-acetylmuramoyl-L-alanine in the cytosol. UDP-N-acetylmuramoyl-L-alanine synthetase (EC 6.3.2.8), encoded by WP_012803330.1.
- ATP + D-Glutamate + UDP-N-acetylmuramoyl-L-alanine -> ADP + H+ + Phosphate + UDP-N-acetylmuramoyl-L-alanyl-D-glutamate in the cytosol. UDP-N-acetylmuramoyl-L-alanyl-D-glutamate synthetase (EC 6.3.2.9), encoded by WP_012803333.1.
- Meso-2,6-Diaminoheptanedioate + ATP + UDP-N-acetylmuramoyl-L-alanyl-D-glutamate -> ADP + H+ + Phosphate + UDP-N-acetylmuramoyl-L-alanyl-D-gamma-glutamyl-meso-2,6-diaminopimelate in the cytosol. UDP-N-acetylmuramoyl-L-alanyl-D-glutamyl-meso-2,6-diaminopimelate synthetase (EC 6.3.2.13), encoded by WP_012803336.1.
- CTP + D-Glucose 1-phosphate + H+ <-> Diphosphate + CDP-glucose in the cytosol. Alpha-D-glucose cytidylyltransferase (EC 2.7.7.33), encoded by WP_012803416.1.
- CDP-glucose -> H2O + CDP-4-dehydro-6-deoxy-D-glucose in the cytosol. CDP glucose 4 6 dehydratase (EC 4.2.1.45), no gene assigned.
- H+ + Nicotinamide adenine dinucleotide - reduced + CDP-4-dehydro-6-deoxy-D-glucose -> H2O + Nicotinamide adenine dinucleotide + CDP-4-dehydro-3-6-dideoxy-D-glucose in the cytosol. CDP 4 dehydro 6 deoxyglucose reductase, no gene assigned.
- H+ + Nicotinamide adenine dinucleotide - reduced + CDP-4-dehydro-3-6-dideoxy-D-glucose -> Nicotinamide adenine dinucleotide + CDP-abequose in the cytosol. CDP abequose synthase, no gene assigned.
- DTTP + D-Glucose 1-phosphate + H+ -> DTDPglucose + Diphosphate in the cytosol. Glucose-1-phosphate thymidylyltransferase (EC 2.7.7.24), encoded by WP_012803416.1.
- DTDPglucose -> DTDP-4-dehydro-6-deoxy-D-glucose + H2O in the cytosol. DTDPglucose 4,6-dehydratase (EC 4.2.1.46), encoded by WP_012803417.1.
- DTDP-4-dehydro-6-deoxy-D-glucose -> DTDP-4-dehydro-6-deoxy-L-mannose in the cytosol. DTDP-4-dehydrorhamnose 3,5-epimerase (EC 5.1.3.13), no gene assigned.
- DTDP-4-dehydro-6-deoxy-L-mannose + H+ + Nicotinamide adenine dinucleotide phosphate - reduced -> DTDP-L-rhamnose + Nicotinamide adenine dinucleotide phosphate in the cytosol. DTDP-4-dehydrorhamnose reductase (EC 1.1.1.133), no gene assigned.
- D-Glucose 1-phosphate + H+ + UTP -> Diphosphate + UDPglucose in the cytosol. UTP-glucose-1-phosphate uridylyltransferase (irreversible) (EC 2.7.7.9), encoded by WP_012802913.1.
- D-Fructose 6-phosphate + L-Glutamine -> D-Glucosamine 6-phosphate + L-Glutamate in the cytosol. Glutamine-fructose-6-phosphate transaminase (EC 2.6.1.16), encoded by WP_012802880.1.
- D-Glucosamine 1-phosphate <-> D-Glucosamine 6-phosphate in the cytosol. Phosphoglucosamine mutase (EC 5.4.2.10), encoded by WP_012802795.1.
- D-Glutamate <-> L-Glutamate in the cytosol. Glutamate racemase (EC 5.1.1.3), encoded by WP_012803065.1.
- GDP + H+ + D-Mannose 1-phosphate -> GDP-D-mannose + Phosphate in the cytosol. Mannose-1-phosphate guanylyltransferase (GDP) (EC 2.7.7.22), no gene assigned.
- Acetyl-CoA + Undecaprenyl diphosphate galactose-rhamnose-mannose-abequose -> Coenzyme A + Undecaprenyl diphosphate galactose-rhamnose-mannose-abequose-acetyl in the cytosol. O-antigen Acetyl-Transferase, no gene assigned.
- H2O + Undecaprenyl diphosphate -> H+ + Phosphate + Undecaprenyl phosphate in the cytosol. Undecaprenyl-diphosphatase, encoded by WP_012803394.1.
- H2O + Undecaprenyl diphosphate -> H+ + Phosphate + Undecaprenyl phosphate in the extracellular space. Undecaprenyl-diphosphatase (periplasm), encoded by WP_012803394.1.

Genes: WP_015778664.1, WP_015778666.1, WP_015778665.1, WP_015778671.1, WP_012802763.1, WP_015778947.1, WP_015778668.1, WP_083771579.1, WP_012802807.1, WP_012802985.1, WP_012803416.1, WP_012802913.1, WP_012802880.1, WP_012803065.1, WP_012803334.1, WP_012802795.1, WP_012803417.1, WP_012803336.1, WP_015778773.1, WP_012803331.1, WP_012803375.1, WP_012803333.1, WP_012803330.1, WP_012803019.1, WP_012803394.1, WP_012803335.1